Beta-alanine metabolism in Homo sapiens
Subsystem of blankName (saracardoso/Metabolic_Models), a genome-scale metabolic model of Homo sapiens. It holds 13 reactions and 19 genes.

- H2O + O2 + spermine -> 3-amino-propanal + H2O2 + spermidine in the cytosol. MAR04078 (EC 1.5.3.17), encoded by SMOX.
- 3-amino-propanal + H2O + NADP+ -> beta-alanine + 2 H+ + NADPH in the cytosol. MAR04079 (EC 1.2.1.3), encoded by ALDH3A2 or ALDH2 or ALDH1B1 or ALDH9A1 or ALDH7A1. Closed in the default model.
- ATP + beta-alanine + histidine -> AMP + carnosine + H+ + PPi in the cytosol. MAR04425 (EC 6.3.2.11), encoded by CARNS1. PMID 448355, 487087. Closed in the default model.
- carnosine + H2O -> beta-alanine + histidine in the cytosol. MAR04427 (EC 3.4.13.3, 3.4.13.20), encoded by CNDP2 or CNDP1. PMID 2334521, 4026801.
- 3-amino-propanal + H2O + NAD+ -> beta-alanine + 2 H+ + NADH in the cytosol. MAR07993 (EC 1.2.1.3), encoded by ALDH3A2 or ALDH2 or ALDH1B1 or ALDH9A1 or ALDH7A1.
- H2O + O2 + spermidine -> 1,3-diaminopropane + 4-aminobutanal + H2O2 in the cytosol. MAR07991, no gene assigned.
- 1,3-diaminopropane + H2O + O2 -> 3-amino-propanal + H+ + H2O2 + NH3 in the cytosol. MAR07992 (EC 1.4.3.6, 1.4.3.21, 1.4.3.22), encoded by AOC1 or AOC3 or AOC2. Closed in the default model.
- 1,3-diaminopropane + H2O + O2 -> 3-amino-propanal + H2O2 + NH4+ in the cytosol. 1, 3-Diaminopropane:Oxygen Oxidoreductase (Deaminating) (EC 1.4.3.6), encoded by AOC1 or AOC3 or AOC2. PMID 15035803, 8920635, 9653080. Closed in the default model.
- 4-aminobutanal + H2O + NAD+ -> 4-aminobutyrate + 2 H+ + NADH in the cytosol. MAR04689, encoded by ALDH9A1.
- aspartate + H+ -> beta-alanine + CO2 in the cytosol. MAR04174 (EC 4.1.1.11, 4.1.1.15), encoded by GAD1 or GAD2. PMID 10411630, 12887686, 1516767, 2878977, 6387051, 6707648. Closed in the default model.
- 3-oxopropanoate + glutamate <-> AKG + beta-alanine in the mitochondria. MAR04330 (EC 2.6.1.55, 2.6.1.19), encoded by ABAT. PMID 10447691, 23842, 3113494, 3132542, 4154214, 4719123, 7851425.
- 3-ureidopropionate + H+ + H2O -> beta-alanine + CO2 + NH3 in the cytosol. MAR04347 (EC 3.5.1.6), encoded by UPB1. PMID 10542323, 15638804, 3678231. Closed in the default model.
- acrylyl-CoA + H2O <-> 3-hydroxypropionyl-CoA in the mitochondria. MAR04735 (EC 4.2.1.17), encoded by HADHA and EHHADH and ECHS1. PMID 10671535.